Model Exported from COBRA Toolbox (pauljensen/tigerpy): Thiamine metabolism
Organism: an organism or community that the file does not name
3 reactions and 2 genes.
The model file names no subsystems; reactions are grouped by the subsystem or pathway that their identifiers have in BiGG, VMH, KEGG or MetaCyc, so a group may be only a fragment of its pathway.

- ATP + Thiamin => H+ + AMP + Thiamine diphosphate in the cytosol. ATP:thiamin pyrophosphotransferase (EC 2.7.6.2), encoded by SMU_353.
- H2O + Thiamine diphosphate => Phosphate + 2 H+ + Thiamine phosphate in the cytosol. Thiamin diphosphate phosphohydrolase (EC 3.6.1.-), encoded by SMU_351.
- H2O + Thiamine phosphate => Phosphate + Thiamin in the cytosol. thiamin phosphatase, extracellular (EC 3.1.3.100), encoded by SMU_351.

Genes: SMU_353, SMU_351